# Cardiolipin Biosynthesis CL(16:1(9Z)/16:1(9Z)/22:5(7Z,10Z,13Z,16Z,19Z)/16:1(9Z)) (SMP0069033, PW070046)

Organism: Mus musculus
Category: Metabolic

## Summary
Cardiolipin (CL) is an important component of the inner mitochondrial membrane where it constitutes about 20% of the total lipid composition. It is essential for the optimal function of numerous enzymes that are involved in mitochondrial energy metabolism (Wikipedia). Cardiolipin biosynthesis occurs mainly in the mitochondria, but there also exists an alternative synthesis route for CDP-diacylglycerol that takes place in the endoplasmic reticulum. This second route may supplement this pathway. All membrane-localized enzymes are coloured dark green in the image. First, dihydroxyacetone phosphate (or glycerone phosphate) from glycolysis is used by the cytosolic enzyme glycerol-3-phosphate dehydrogenase [NAD(+)] to synthesize sn-glycerol 3-phosphate. Second, the mitochondrial outer membrane enzyme glycerol-3-phosphate acyltransferase esterifies an acyl-group to the sn-1 position of sn-glycerol 3-phosphate to form 1-acyl-sn-glycerol 3-phosphate (lysophosphatidic acid or LPA). Third, the enzyme 1-acyl-sn-glycerol-3-phosphate acyltransferase converts LPA into phosphatidic acid (PA or 1,2-diacyl-sn-glycerol 3-phosphate) by esterifying an acyl-group to the sn-2 position of the glycerol backbone. PA is then transferred to the inner mitochondrial membrane to continue cardiolipin synthesis. Fourth, magnesium-dependent phosphatidate cytidylyltransferase catalyzes the conversion of PA into CDP-diacylglycerol. Fifth, CDP-diacylglycerol--glycerol-3-phosphate 3-phosphatidyltransferase synthesizes phosphatidylglycerophosphate (PGP). Sixth, phosphatidylglycerophosphatase and protein-tyrosine phosphatase dephosphorylates PGP to form phosphatidylglycerol (PG). Last, cardiolipin synthase catalyzes the synthesis of cardiolipin by transferring a phosphatidyl group from a second CDP-diacylglycerol to PG. It requires a divalent metal cation cofactor.

## Steps
1. NADH + Dihydroxyacetone phosphate + Hydrogen Ion => NAD + Glycerol 3-phosphate; catalysed by Glycerol-3-phosphate dehydrogenase [NAD(+)], cytoplasmic (Gpd1)
2. Palmitoleyl-CoA + Glycerol 3-phosphate => Coenzyme A + LPA(16:1(9Z)/0:0); catalysed by Glycerol-3-phosphate acyltransferase 1, mitochondrial (Gpam)
3. LPA(16:1(9Z)/0:0) + Palmitoleyl-CoA => Coenzyme A + PA(16:1(9Z)/16:1(9Z)); catalysed by 1-acyl-sn-glycerol-3-phosphate acyltransferase epsilon (Agpat5)
4. Transport: PA(16:1(9Z)/16:1(9Z)) [Mitochondrial Outer Membrane] => PA(16:1(9Z)/16:1(9Z)) [Mitochondrial Inner Membrane]
5. Cytidine triphosphate + PA(16:1(9Z)/16:1(9Z)) => CDP-DG(16:1(9Z)/16:1(9Z)) + Pyrophosphate; catalysed by Phosphatidate cytidylyltransferase 2 (Cds2); EC 2.7.7.41
6. CDP-DG(16:1(9Z)/16:1(9Z)) + Glycerol 3-phosphate => Cytidine monophosphate + PGP(16:1(9Z)/16:1(9Z)); catalysed by CDP-diacylglycerol--glycerol-3-phosphate 3-phosphatidyltransferase, mitochondrial (Pgs1); EC 2.7.8.5
7. PGP(16:1(9Z)/16:1(9Z)) + Water => PG(16:1(9Z)/16:1(9Z)) + Phosphate; catalysed by Phosphatidylglycerophosphatase and protein-tyrosine phosphatase 1 (Ptpmt1)
8. PG(16:1(9Z)/16:1(9Z)) + CDP-DG(22:5(7Z,10Z,13Z,16Z,19Z)/16:1(9Z)) => Cytidine monophosphate + CL(16:1(9Z)/16:1(9Z)/22:5(7Z,10Z,13Z,16Z,19Z)/16:1(9Z)); catalysed by Cardiolipin synthase (CMP-forming) (Crls1)

## Linked pathways
Glycolysis via Dihydroxyacetone phosphate

## Proteins
Glycerol-3-phosphate acyltransferase 1, mitochondrial (Gpam, Q61586); Phosphatidylglycerophosphatase and protein-tyrosine phosphatase 1 (Ptpmt1, Q66GT5); CDP-diacylglycerol--glycerol-3-phosphate 3-phosphatidyltransferase, mitochondrial (Pgs1, Q8BHF7); Phosphatidate cytidylyltransferase 2 (Cds2, Q99L43); 1-acyl-sn-glycerol-3-phosphate acyltransferase epsilon (Agpat5, Q9D1E8); Cardiolipin synthase (CMP-forming) (Crls1, Q80ZM8); Glycerol-3-phosphate dehydrogenase [NAD(+)], cytoplasmic (Gpd1, P13707)

## Metabolites
CDP-DG(16:1(9Z)/16:1(9Z)); CDP-DG(22:5(7Z,10Z,13Z,16Z,19Z)/16:1(9Z)); CL(16:1(9Z)/16:1(9Z)/22:5(7Z,10Z,13Z,16Z,19Z)/16:1(9Z)); Coenzyme A; Cytidine monophosphate; Cytidine triphosphate; Dihydroxyacetone phosphate; Glycerol 3-phosphate; Hydrogen Ion; LPA(16:1(9Z)/0:0); NAD; NADH; PA(16:1(9Z)/16:1(9Z)); PG(16:1(9Z)/16:1(9Z)); PGP(16:1(9Z)/16:1(9Z)); Palmitoleyl-CoA; Phosphate; Pyrophosphate; Water